Biosynthesis of nucleotide sugars - Plantibacter flavus
KEGG pathway pflu01250
Organism: Plantibacter flavus (Prokaryotes > Bacteria > Actinomycetota > Plantibacter)
Derived from the reference map by orthology, which does not show that the pathway is active here.
Only part of this genome's gene assignments is listed here.
Class: Pathway map

## UDP-Glc biosynthesis, Glc => UDP-Glc (module M00549, complete in this genome)
Step 1: alpha-D-Glucose => alpha-D-Glucose 6-phosphate. ATP + alpha-D-Glucose <=> ADP + alpha-D-Glucose 6-phosphate (R01786, EC 2.7.1.2). Catalysed by glucokinase: BWO91_02310, BWO91_10990, BWO91_17525. Alternatively: Polyphosphate + alpha-D-Glucose <=> Polyphosphate + alpha-D-Glucose 6-phosphate (R02189, EC 2.7.1.63). Catalysed by polyphosphate glucokinase: BWO91_09765.
Step 2: alpha-D-Glucose 6-phosphate => D-Glucose 1-phosphate. Reaction R00959.
Step 3: D-Glucose 1-phosphate => UDP-glucose. Reaction R00289.

## UDP-GlcNAc biosynthesis, prokaryotes, Fru-6P => UDP-GlcNAc (module M00909, complete in this genome)
Step 1: D-Fructose 6-phosphate => D-Glucosamine 6-phosphate. Reaction R00768.
Step 2: D-Glucosamine 6-phosphate => alpha-D-Glucosamine 1-phosphate. Reaction R02060.
Step 3: alpha-D-Glucosamine 1-phosphate => N-Acetyl-alpha-D-glucosamine 1-phosphate. Acetyl-CoA + alpha-D-Glucosamine 1-phosphate <=> CoA + N-Acetyl-alpha-D-glucosamine 1-phosphate (R05332, EC 2.3.1.157). Catalysed by bifunctional UDP-N-acetylglucosamine pyrophosphorylase / glucosamine-1-phosphate N-acetyltransferase: BWO91_06940.
Step 4: N-Acetyl-alpha-D-glucosamine 1-phosphate => UDP-N-acetyl-alpha-D-glucosamine. UTP + N-Acetyl-alpha-D-glucosamine 1-phosphate <=> Diphosphate + UDP-N-acetyl-alpha-D-glucosamine (R00416, EC 2.7.7.23). Catalysed by bifunctional UDP-N-acetylglucosamine pyrophosphorylase / glucosamine-1-phosphate N-acetyltransferase: BWO91_06940.

## Further reactions
dTDP-4-oxo-6-deoxy-D-glucose <=> dTDP-4-dehydro-beta-L-rhamnose (R06514, EC 5.1.3.13). Catalysed by dTDP-4-dehydrorhamnose 3,5-epimerase: BWO91_13245.
dTDP-4-oxo-6-deoxy-D-glucose => dTDP-4-amino-4,6-dideoxy-D-galactose. dTDP-4-amino-4,6-dideoxy-D-galactose + 2-Oxoglutarate <=> dTDP-4-oxo-6-deoxy-D-glucose + L-Glutamate (R04438, EC 2.6.1.59). Catalysed by dTDP-4-amino-4,6-dideoxygalactose transaminase: BWO91_02340.
GDP-4-dehydro-6-deoxy-D-mannose => GDP-4-dehydro-3,6-dideoxy-alpha-D-mannose. GDP-4-dehydro-6-deoxy-D-mannose + L-Glutamate <=> GDP-4-dehydro-3,6-dideoxy-alpha-D-mannose + 2-Oxoglutarate + Ammonia (R11409, EC 4.2.1.168). Catalysed by GDP-4-dehydro-6-deoxy-alpha-D-mannose 3-dehydratase: BWO91_13105.
alpha-D-Galactose => alpha-D-Galactose 1-phosphate. ATP + alpha-D-Galactose <=> ADP + alpha-D-Galactose 1-phosphate (R01092, EC 2.7.1.6). Catalysed by galactokinase: BWO91_05955.

## Modules complete in this genome
UDP-Glc biosynthesis, Glc => UDP-Glc (M00549)
UDP-Gal biosynthesis, Gal => UDP-Gal (M00554)
dTDP-L-Rha biosynthesis, Glc-1P => dTDP-L-Rha (M00793)
UDP-GlcNAc biosynthesis, prokaryotes, Fru-6P => UDP-GlcNAc (M00909)
UDP-MurNAc biosynthesis, Fru-6P => UDP-MurNAc (M00995)
